# Cardiolipin Biosynthesis CL(22:5(4Z,7Z,10Z,13Z,16Z)/22:6(4Z,7Z,10Z,13Z,16Z,19Z)/22:5(7Z,10Z,13Z,16Z,19Z)/18:0) (SMP0080218, PW081234)

Organism: Bos taurus
Category: Metabolic

## Description
Cardiolipin (CL) is an important component of the inner mitochondrial membrane where it constitutes about 20% of the total lipid composition. It is essential for the optimal function of numerous enzymes that are involved in mitochondrial energy metabolism. (Wikipedia) Cardiolipin biosynthesis occurs mainly in the mitochondria, but there also exists an alternative synthesis route for CDP-diacylglycerol that takes place in the endoplasmic reticulum. This second route may supplement this pathway. All membrane-localized enzymes are coloured dark green in the image. First, dihydroxyacetone phosphate (or glycerone phosphate) from glycolysis is used by the cytosolic enzyme glycerol-3-phosphate dehydrogenase [NAD(+)] to synthesize sn-glycerol 3-phosphate. Second, the mitochondrial outer membrane enzyme glycerol-3-phosphate acyltransferase esterifies an acyl-group to the sn-1 position of sn-glycerol 3-phosphate to form 1-acyl-sn-glycerol 3-phosphate (lysophosphatidic acid or LPA). Third, the enzyme 1-acyl-sn-glycerol-3-phosphate acyltransferase converts LPA into phosphatidic acid (PA or 1,2-diacyl-sn-glycerol 3-phosphate) by esterifying an acyl-group to the sn-2 position of the glycerol backbone. PA is then transferred to the inner mitochondrial membrane to continue cardiolipin synthesis. Fourth, magnesium-dependent phosphatidate cytidylyltransferase catalyzes the conversion of PA into CDP-diacylglycerol. Fifth, CDP-diacylglycerol--glycerol-3-phosphate 3-phosphatidyltransferase synthesizes phosphatidylglycerophosphate (PGP). Sixth, phosphatidylglycerophosphatase and protein-tyrosine phosphatase dephosphorylates PGP to form phosphatidylglycerol (PG). Last, cardiolipin synthase catalyzes the synthesis of cardiolipin by transferring a phosphatidyl group from a second CDP-diacylglycerol to PG. It requires a divalent metal cation cofactor.

## Reactions
1. NADH + Dihydroxyacetone phosphate + Hydrogen Ion => NAD + Glycerol 3-phosphate; catalysed by Glycerol-3-phosphate dehydrogenase [NAD(+)], cytoplasmic (GPD1)
2. Osbondoyl-CoA + Glycerol 3-phosphate => Coenzyme A + LPA(22:5(4Z,7Z,10Z,13Z,16Z)/0:0); catalysed by Dihydroxyacetone phosphate acyltransferase (GNPAT)
3. Docosahexaenoyl-CoA + LPA(22:5(4Z,7Z,10Z,13Z,16Z)/0:0) => Coenzyme A + PA(22:5(4Z,7Z,10Z,13Z,16Z)/22:6(4Z,7Z,10Z,13Z,16Z,19Z)); catalysed by 1-acyl-sn-glycerol-3-phosphate acyltransferase delta (AGPAT4)
4. Transport: PA(22:5(4Z,7Z,10Z,13Z,16Z)/22:6(4Z,7Z,10Z,13Z,16Z,19Z)) [Mitochondrial Outer Membrane] => PA(22:5(4Z,7Z,10Z,13Z,16Z)/22:6(4Z,7Z,10Z,13Z,16Z,19Z)) [Mitochondrial Inner Membrane]
5. Cytidine triphosphate + PA(22:5(4Z,7Z,10Z,13Z,16Z)/22:6(4Z,7Z,10Z,13Z,16Z,19Z)) => Pyrophosphate + CDP-DG(22:5(4Z,7Z,10Z,13Z,16Z)/22:6(4Z,7Z,10Z,13Z,16Z,19Z)); catalysed by Phosphatidate cytidylyltransferase 2 (CDS2); EC 2.7.7.41
6. CDP-DG(22:5(4Z,7Z,10Z,13Z,16Z)/22:6(4Z,7Z,10Z,13Z,16Z,19Z)) + Glycerol 3-phosphate => Cytidine monophosphate + PGP(22:5(4Z,7Z,10Z,13Z,16Z)/22:6(4Z,7Z,10Z,13Z,16Z,19Z)); catalysed by CDP-diacylglycerol--glycerol-3-phosphate 3-phosphatidyltransferase, mitochondrial (PGS1); EC 2.7.8.5
7. Water + PGP(22:5(4Z,7Z,10Z,13Z,16Z)/22:6(4Z,7Z,10Z,13Z,16Z,19Z)) => PG(22:5(4Z,7Z,10Z,13Z,16Z)/22:6(4Z,7Z,10Z,13Z,16Z,19Z)) + Phosphate; catalysed by Protein tyrosine phosphatase, mitochondrial 1 (PTPMT1)
8. PG(22:5(4Z,7Z,10Z,13Z,16Z)/22:6(4Z,7Z,10Z,13Z,16Z,19Z)) + CDP-DG(22:5(7Z,10Z,13Z,16Z,19Z)/18:0) => Cytidine monophosphate + CL(22:5(4Z,7Z,10Z,13Z,16Z)/22:6(4Z,7Z,10Z,13Z,16Z,19Z)/22:5(7Z,10Z,13Z,16Z,19Z)/18:0); catalysed by CRLS1 protein (CRLS1)

## Linked pathways
Glycolysis via Dihydroxyacetone phosphate

## Proteins
Glycerol-3-phosphate dehydrogenase [NAD(+)], cytoplasmic (GPD1, Q5EA88); Phosphatidate cytidylyltransferase 2 (CDS2, A0JNC1); Dihydroxyacetone phosphate acyltransferase (GNPAT, A4IF87); CDP-diacylglycerol--glycerol-3-phosphate 3-phosphatidyltransferase, mitochondrial (PGS1, Q2KJ28); CRLS1 protein (CRLS1, A5PJS7); Protein tyrosine phosphatase, mitochondrial 1 (PTPMT1, Q2NKZ7); 1-acyl-sn-glycerol-3-phosphate acyltransferase delta (AGPAT4, Q5E9R2)

## Metabolites
CDP-DG(22:5(4Z,7Z,10Z,13Z,16Z)/22:6(4Z,7Z,10Z,13Z,16Z,19Z)); CDP-DG(22:5(7Z,10Z,13Z,16Z,19Z)/18:0); CL(22:5(4Z,7Z,10Z,13Z,16Z)/22:6(4Z,7Z,10Z,13Z,16Z,19Z)/22:5(7Z,10Z,13Z,16Z,19Z)/18:0); Coenzyme A; Cytidine monophosphate; Cytidine triphosphate; Dihydroxyacetone phosphate; Docosahexaenoyl-CoA; Glycerol 3-phosphate; Hydrogen Ion; LPA(22:5(4Z,7Z,10Z,13Z,16Z)/0:0); NAD; NADH; Osbondoyl-CoA; PA(22:5(4Z,7Z,10Z,13Z,16Z)/22:6(4Z,7Z,10Z,13Z,16Z,19Z)); PG(22:5(4Z,7Z,10Z,13Z,16Z)/22:6(4Z,7Z,10Z,13Z,16Z,19Z)); PGP(22:5(4Z,7Z,10Z,13Z,16Z)/22:6(4Z,7Z,10Z,13Z,16Z,19Z)); Phosphate; Pyrophosphate; Water